GCA_051201525.1 (dienerlab/2026_strain_course): glycine betaine degradation III
Organism: an organism or community that the file does not name
6 reactions and 1 gene.

1. 2-iminopropanoate deaminase, EC 3.5.99.10
   H2O + 2-iminiopropanoate -> Pyruvate + NH3  (cytosol)

2. L-serine ammonia-lyase, EC 4.3.1.19
   L-Serine -> Pyruvate + NH3  (cytosol)
   Genes: CP170812_1_743
   KEGG R00220, R00223; MetaNetX MNXR104339

3. L-Serine hydro-lyase (deaminating), EC 4.3.1.17
   L-Serine <-> H2O + Dehydroalanine  (cytosol)
   Genes: CP170812_1_743
   KEGG R00590; MetaNetX MNXR104344

4. 2-Aminoacrylate aminohydrolase, EC 4.3.1.17
   H2O + Dehydroalanine -> Pyruvate + NH3  (cytosol)
   Genes: CP170812_1_743
   KEGG R08698; MetaNetX MNXR94778

5. 5,10-Methylenetetrahydrofolate:glycine hydroxymethyltransferase, EC 2.1.2.1
   H2O + Glycine + 5-10-Methylenetetrahydrofolate <-> L-Serine + Tetrahydrofolate  (cytosol)
   KEGG R00945; MetaNetX MNXR100142

6. 5,10-methylenetetrahydromethanopterin:glycine hydroxymethyltransferase, EC 2.1.2.1
   L-Serine + H4MPT -> H2O + Glycine + 5,10-Methylenetetrahydromethanopterin  (cytosol) Closed in the default model.